# Cardiolipin Biosynthesis CL(20:4(5Z,8Z,11Z,14Z)/18:4(6Z,9Z,12Z,15Z)/14:0/14:0) (SMP0326536)

Organism: Mus musculus
Category: Metabolite Pathway / Metabolic

## Summary
Cardiolipin (CL) is an important component of the inner mitochondrial membrane where it constitutes about 20% of the total lipid composition. It is essential for the optimal function of numerous enzymes that are involved in mitochondrial energy metabolism (Wikipedia). Cardiolipin biosynthesis occurs mainly in the mitochondria, but there also exists an alternative synthesis route for CDP-diacylglycerol that takes place in the endoplasmic reticulum. This second route may supplement this pathway. All membrane-localized enzymes are coloured dark green in the image. First, dihydroxyacetone phosphate (or glycerone phosphate) from glycolysis is used by the cytosolic enzyme glycerol-3-phosphate dehydrogenase [NAD(+)] to synthesize sn-glycerol 3-phosphate. Second, the mitochondrial outer membrane enzyme glycerol-3-phosphate acyltransferase esterifies an acyl-group to the sn-1 position of sn-glycerol 3-phosphate to form 1-acyl-sn-glycerol 3-phosphate (lysophosphatidic acid or LPA). Third, the enzyme 1-acyl-sn-glycerol-3-phosphate acyltransferase converts LPA into phosphatidic acid (PA or 1,2-diacyl-sn-glycerol 3-phosphate) by esterifying an acyl-group to the sn-2 position of the glycerol backbone. PA is then transferred to the inner mitochondrial membrane to continue cardiolipin synthesis. Fourth, magnesium-dependent phosphatidate cytidylyltransferase catalyzes the conversion of PA into CDP-diacylglycerol. Fifth, CDP-diacylglycerol--glycerol-3-phosphate 3-phosphatidyltransferase synthesizes phosphatidylglycerophosphate (PGP). Sixth, phosphatidylglycerophosphatase and protein-tyrosine phosphatase dephosphorylates PGP to form phosphatidylglycerol (PG). Last, cardiolipin synthase catalyzes the synthesis of cardiolipin by transferring a phosphatidyl group from a second CDP-diacylglycerol to PG. It requires a divalent metal cation cofactor.

## Reactions among these elements
1. Dihydroxyacetone phosphate + NADH => Glycerol 3-phosphate + NAD; enzyme: Glycerol-3-phosphate dehydrogenase [NAD(+)], cytoplasmic (Gpd1)
2. Arachidonyl-CoA + Glycerol 3-phosphate => Coenzyme A + LysoPA(20:4(5Z,8Z,11Z,14Z)/0:0); enzyme: Glycerol-3-phosphate acyltransferase (Gpam)

## Proteins
Glycerol-3-phosphate dehydrogenase [NAD(+)], cytoplasmic (Gpd1, P13707); Glycerol-3-phosphate dehydrogenase [NAD(+)], cytoplasmic (Gpd1, Q5DTS5); 1-Acyl-sn-glycerol-3-phosphate acyltransferase epsilon (Agpat5, Q9D1E8); 1-acyl-sn-glycerol-3-phosphate acyltransferase epsilon (Agpat5, Q8CGN6); Phosphatidate cytidylyltransferase 2 (Cds2, Q99L43); Phosphatidate cytidylyltransferase 2 (Cds2, Q6NSU1); CDP-diacylglycerol--glycerol-3-phosphate 3-phosphatidyltransferase, mitochondrial (Pgs1, Q8BHF7); CDP-diacylglycerol--glycerol-3-phosphate 3-phosphatidyltransferase, mitochondrial (Pgs1, Q8R4R7); Phosphatidylglycerophosphatase and protein-tyrosine phosphatase 1 (Ptpmt1, Q66GT5); Phosphatidylglycerophosphatase and protein-tyrosine phosphatase 1 (Ptpmt1, Q9D622); Glycerol-3-phosphate acyltransferase; Cardiolipin synthase

## Genes in the diagram
Gpam, Crls1

## Metabolites
Arachidonyl-CoA; CDP-DG(14:0/14:0); Coenzyme A; Cytidine monophosphate; Cytidine triphosphate; Dihydroxyacetone phosphate; Glycerol 3-phosphate; Hydrogen Ion; LysoPA(20:4(5Z,8Z,11Z,14Z)/0:0); NAD; NADH; PA(20:4(5Z,8Z,11Z,14Z)/18:4(6Z,9Z,12Z,15Z)); PG(16:0/16:0); Phosphate; Pyrophosphate; Stearidonoyl-CoA; Water

## References
PMID 3027100, PMID 3755721, PMID 3015943, PMID 1721057, PMID 16682971, PMID 16141072